N-glycan metabolism in Homo sapiens
Subsystem of blankName (saracardoso/Metabolic_Models), a genome-scale metabolic model of Homo sapiens. It holds 84 reactions and 69 genes.

reaction | equation | compartment | EC | gene rule | PMID
MAR07274 | dolichyl-phosphate-D-mannose + G00006 → dolichyl-phosphate + G10595 + H+ | endoplasmic reticulum | 2.4.1.258 | ALG3 | -
MAR07261 | dolichyl-phosphate + H2O → dolichol + Pi | endoplasmic reticulum | 2.4.1.256 | ALG10 | -
MAR00333: Dolichol Diffusion, Human (Uterus) | dolichol [endoplasmic reticulum] → dolichol [cytosol] | several | 3.6.1.43 | - | - Closed in the default model.
MAR07263 | CTP + dolichol → CDP + dolichyl-phosphate + H+ | cytosol | 2.7.1.108 | DOLK | -
MAR07264 | dolichyl-phosphate + UDP-N-acetylglucosamine → N-acetyl-D-glucosaminyldiphosphodolichol + UMP | cytosol | 2.7.8.15 | DPAGT1 | -
MAR07265 | N-acetyl-D-glucosaminyldiphosphodolichol + UDP-N-acetylglucosamine → H+ + N,N-chitobiosyldiphosphodolichol + UDP | cytosol | 2.4.1.141 | ALG13 or ALG14 | -
MAR07266 | GDP-mannose + N,N-chitobiosyldiphosphodolichol → beta-D-mannosyldiacetylchitobiosyldiphosphodolichol + GDP + H+ | cytosol | 2.4.1.142 | ALG1 | -
MAR07267 | beta-D-mannosyldiacetylchitobiosyldiphosphodolichol + GDP-mannose → alpha-D-mannosyl-beta-D-mannosyl-diacetylchitobiosyldiphosphodolichol + GDP + H+ | cytosol | 2.4.1.132 | ALG2 | -
MAR07268 | alpha-D-mannosyl-beta-D-mannosyl-diacetylchitobiosyldiphosphodolichol + GDP-mannose → G00005 + GDP + H+ | cytosol | 2.4.1.257 | ALG2 | -
MAR07269 | G00005 + GDP-mannose → G10526 + GDP + H+ | cytosol | 2.4.1.131 | ALG11 | -
MAR07270 | G10526 + GDP-mannose → G00006 + GDP + H+ | cytosol | 2.4.1.131 | ALG11 | -
MAR07271 | dolichyl-phosphate + GDP-mannose → dolichyl-phosphate-D-mannose + GDP | cytosol | 2.4.1.83 | (DPM1 and DPM2 and DPM3) or ALG12 | -
MAR01818: UDPglucose:Dolichyl-Phosphate Beta-D-Glucosyltransferase (Liver) | dolichyl-phosphate + UDP-glucose → UDP + dolichyl-D-glucosyl-phosphate | cytosol | 2.4.1.117 | ALG5 | 8280060
MAR00316: Dolichyl Beta-D-Glucosyl Phosphate Flippase (Liver) | dolichyl-D-glucosyl-phosphate [cytosol] → dolichyl-D-glucosyl-phosphate [endoplasmic reticulum] | several | - | - | 12137737
MAR07279 | dolichyl-D-glucosyl-phosphate + G00007 → dolichyl-phosphate + G10598 + H+ | endoplasmic reticulum | 2.4.1.267 | ALG6 | -
MAR07278 | dolichyl-phosphate + UDP-glucose → dolichyl-D-glucosyl-phosphate + UDP | endoplasmic reticulum | 2.4.1.117 | ALG5 | -
MAR07280 | dolichyl-D-glucosyl-phosphate + G10598 → dolichyl-phosphate + G10599 + H+ | endoplasmic reticulum | 2.4.1.265 | ALG8 | -
MAR07281 | dolichyl-D-glucosyl-phosphate + G10599 → (Glc)3 (GlcNAc)2 (Man)9 (PP-Dol)1 + dolichyl-phosphate + H+ | endoplasmic reticulum | 2.4.1.256 | ALG10 or ALG10B or ALG8 | -
MAR07285 | (Glc)3 (GlcNAc)2 (Man)9 (PP-Dol)1 + [protein]-L-asparagine → (alpha-D-Glucosyl)3-(alpha-D-mannosyl)8-beta-D-mannosyl-diacetylchitobiosyl-L-asparagine (protein) + dolichyl-diphosphate + H+ | endoplasmic reticulum | 2.4.99.18 | (RPN2 and DAD1 and STT3A and RPN1 and DDOST) or (TUSC3 and RPN2 and DAD1 and STT3B and RPN1 and DDOST) | -
MAR07286 | (alpha-D-Glucosyl)3-(alpha-D-mannosyl)8-beta-D-mannosyl-diacetylchitobiosyl-L-asparagine (protein) + H2O → (alpha-D-Glucosyl)2-(alpha-D-mannosyl)8-beta-D-mannosyl-diacetylchitobiosyl-L-asparagine (protein) + glucose | endoplasmic reticulum | 3.2.1.106 | MOGS | -
MAR07287 | (alpha-D-Glucosyl)2-(alpha-D-mannosyl)8-beta-D-mannosyl-diacetylchitobiosyl-L-asparagine (protein) + H2O → (alpha-D-Glucosyl)-(alpha-D-mannosyl)8-beta-D-mannosyl-diacetylchitobiosyl-L-asparagine (protein) + glucose | endoplasmic reticulum | 3.2.1.84 | GANAB | -
MAR07288 | (alpha-D-Glucosyl)-(alpha-D-mannosyl)8-beta-D-mannosyl-diacetylchitobiosyl-L-asparagine (protein) + H2O → glucosyl-(alpha-D-mannosyl)7-beta-D-mannosyl-diacetylchitobiosyl-L-asparagine, isoform C (protein) + mannose | endoplasmic reticulum | - | - | -
MAR07291 | glucosyl-(alpha-D-mannosyl)7-beta-D-mannosyl-diacetylchitobiosyl-L-asparagine, isoform C (protein) + H2O → glucosyl-(alpha-D-mannosyl)6-beta-D-mannosyl-diacetylchitobiosyl-L-asparagine (protein) + mannose | endoplasmic reticulum | 3.2.1.113 | MAN1A1 or MAN1C1 or MAN1B1 or MAN1A2 | -
MAR07289 | (alpha-D-Glucosyl)-(alpha-D-mannosyl)8-beta-D-mannosyl-diacetylchitobiosyl-L-asparagine (protein) + H2O → glucosyl-(alpha-D-mannosyl)7-beta-D-mannosyl-diacetylchitobiosyl-L-asparagine, isoform B (protein) + mannose | endoplasmic reticulum | 3.2.1.113 | MAN1A1 or MAN1C1 or MAN1B1 or MAN1A2 | - Closed in the default model.
MAR07292 | glucosyl-(alpha-D-mannosyl)7-beta-D-mannosyl-diacetylchitobiosyl-L-asparagine, isoform B (protein) + H2O → glucosyl-(alpha-D-mannosyl)6-beta-D-mannosyl-diacetylchitobiosyl-L-asparagine (protein) + mannose | endoplasmic reticulum | - | - | - Closed in the default model.
MAR07290 | (alpha-D-Glucosyl)-(alpha-D-mannosyl)8-beta-D-mannosyl-diacetylchitobiosyl-L-asparagine (protein) + H2O → (alpha-D-mannosyl)8-beta-D-mannosyl-diacetylchitobiosyl-L-asparagine (protein) + glucose | endoplasmic reticulum | - | - | - Closed in the default model.
MAR07293 | (alpha-D-mannosyl)8-beta-D-mannosyl-diacetylchitobiosyl-L-asparagine (protein) + H2O → (alpha-D-mannosyl)7-beta-D-mannosyl-diacetylchitobiosyl-L-asparagine, isoform B (protein) + mannose | endoplasmic reticulum | 3.2.1.113 | MAN1A1 or MAN1C1 or MAN1B1 or MAN1A2 | - Closed in the default model.
MAR08691 | dolichyl-diphosphate + H2O → dolichyl-phosphate + H+ + Pi | endoplasmic reticulum | - | DOLPP1 | -
MAR08692 | dolichyl-D-glucosyl-phosphate + H2O → dolichyl-phosphate + glucose + H+ | endoplasmic reticulum | - | - | - Closed in the default model.
MAR07275 | dolichyl-phosphate-D-mannose + G10595 → dolichyl-phosphate + G10596 + H+ | endoplasmic reticulum | 2.4.1.259 | (DPM1 and DPM2 and DPM3) or ALG9 | -
MAR07276 | dolichyl-phosphate-D-mannose + G10596 → dolichyl-phosphate + G10597 + H+ | endoplasmic reticulum | 2.4.1.260 | ALG12 or ALG3 | -
MAR07277 | dolichyl-phosphate-D-mannose + G10597 → dolichyl-phosphate + G00007 + H+ | endoplasmic reticulum | 2.4.1.261 | ALG9 | -
MAR07301 | (alpha-D-Glucosyl)3-(alpha-D-mannosyl)8-beta-D-mannosyl-diacetylchitobiosyl-L-asparagine (protein) + 4 H2O → (alpha-D-mannosyl)7-beta-D-mannosyl-diacetylchitobiosyl-L-asparagine, isoform A (protein) + 3 glucose + mannose | Golgi apparatus | - | - | - Closed in the default model.
MAR07310 | (alpha-D-mannosyl)7-beta-D-mannosyl-diacetylchitobiosyl-L-asparagine, isoform A (protein) + H2O → (alpha-D-mannosyl)6-beta-D-mannosyl-diacetylchitobiosyl-L-asparagine (protein) (A) + mannose | Golgi apparatus | 3.2.1.113 | MAN1A1 or MAN1C1 or MAN1B1 or MAN1A2 | - Closed in the default model.
MAR07315 | (alpha-D-mannosyl)6-beta-D-mannosyl-diacetylchitobiosyl-L-asparagine (protein) (A) + H2O → (alpha-D-mannosyl)5-beta-D-mannosyl-diacetylchitobiosyl-L-asparagine (protein) (C) + mannose | Golgi apparatus | 3.2.1.113 | MAN1A1 or MAN1C1 or MAN1B1 or MAN1A2 | - Closed in the default model.
MAR07320 | (alpha-D-mannosyl)5-beta-D-mannosyl-diacetylchitobiosyl-L-asparagine (protein) (C) + H2O → (alpha-D-mannosyl)4-beta-D-mannosyl-diacetylchitobiosyl-L-asparagine (protein) + mannose | Golgi apparatus | 3.2.1.113 | MAN1A1 or MAN1C1 or MAN1B1 or MAN1A2 | - Closed in the default model.
MAR07323 | (alpha-D-mannosyl)4-beta-D-mannosyl-diacetylchitobiosyl-L-asparagine (protein) + UDP-N-acetylglucosamine → H+ + nm4masn + UDP | Golgi apparatus | 2.4.1.101 | MGAT1 | -
MAR07324 | 2 H2O + nm4masn → 2 mannose + nm2masn | Golgi apparatus | 3.2.1.114 | MAN2A1 or MAN2A2 | -
MAR07325 | nm2masn + UDP-N-acetylglucosamine → H+ + n2m2masn + UDP | Golgi apparatus | 2.4.1.143 | MGAT2 | -
MAR07326 | n2m2masn + UDP-N-acetylglucosamine → H+ + n2m2nmasn + UDP | Golgi apparatus | 2.4.1.144 | MGAT3 | - Closed in the default model.
MAR07327 | n2m2masn + UDP-N-acetylglucosamine → G00020 + H+ + UDP | Golgi apparatus | 2.4.1.145 | MGAT4A or MGAT4B or MGAT4C | - Closed in the default model.
MAR07328 | G00020 + UDP-N-acetylglucosamine → G00021 + H+ + UDP | Golgi apparatus | 2.4.1.155 | MGAT5 | - Closed in the default model.
MAR07329 | G00021 + UDP-N-acetylglucosamine → G00022 + H+ + UDP | Golgi apparatus | 2.4.1.201 | MGAT4C | 10570912 Closed in the default model.
MAR07332 | GDP-L-fucose + n2m2masn → fn2m2masn + GDP + H+ | Golgi apparatus | 2.4.1.68 | FUT8 | -
MAR07333 | fn2m2masn + 2 UDP-galactose → 2 H+ + l2fn2m2masn + 2 UDP | Golgi apparatus | 2.4.1.38 | B4GALT1 or B4GALT2 or B4GALT5 or B4GALT3 | -
MAR07334 | 2 CMP-N-acetylneuraminate + l2fn2m2masn → 2 CMP + 2 H+ + PA6 | Golgi apparatus | 2.4.99.1 | ST6GAL1 or ST6GAL2 | -
MAR08693 | n2m2masn + UDP-N-acetylglucosamine → H+ + n3m2masn + UDP | Golgi apparatus | 2.4.1.145 | MGAT4A or MGAT4B or MGAT4C | - Closed in the default model.
MAR08694 | n3m2masn + UDP-N-acetylglucosamine → H+ + n4m2masn + UDP | Golgi apparatus | 2.4.1.155 | MGAT5 | - Closed in the default model.
MAR08695 | n4m2masn + UDP-N-acetylglucosamine → H+ + n5m2masn + UDP | Golgi apparatus | - | - | - Closed in the default model.
MAR07313 | (alpha-D-mannosyl)7-beta-D-mannosyl-diacetylchitobiosyl-L-asparagine, isoform A (protein) + H2O → (alpha-D-mannosyl)6-beta-D-mannosyl-diacetylchitobiosyl-L-asparagine (protein) (C) + mannose | Golgi apparatus | 3.2.1.113 | MAN1A1 or MAN1C1 or MAN1B1 or MAN1A2 | - Closed in the default model.
MAR07319 | (alpha-D-mannosyl)6-beta-D-mannosyl-diacetylchitobiosyl-L-asparagine (protein) (C) + H2O → (alpha-D-mannosyl)5-beta-D-mannosyl-diacetylchitobiosyl-L-asparagine (protein) (C) + mannose | Golgi apparatus | 3.2.1.113 | MAN1A1 or MAN1C1 or MAN1B1 or MAN1A2 | - Closed in the default model.
MAR07302 | (alpha-D-Glucosyl)2-(alpha-D-mannosyl)8-beta-D-mannosyl-diacetylchitobiosyl-L-asparagine (protein) + 3 H2O → (alpha-D-mannosyl)7-beta-D-mannosyl-diacetylchitobiosyl-L-asparagine, isoform A (protein) + 2 glucose + mannose | Golgi apparatus | - | - | - Closed in the default model.
MAR07303 | (alpha-D-Glucosyl)-(alpha-D-mannosyl)8-beta-D-mannosyl-diacetylchitobiosyl-L-asparagine (protein) + 2 H2O → (alpha-D-mannosyl)7-beta-D-mannosyl-diacetylchitobiosyl-L-asparagine, isoform A (protein) + glucose + mannose | Golgi apparatus | - | - | - Closed in the default model.
MAR07304 | glucosyl-(alpha-D-mannosyl)7-beta-D-mannosyl-diacetylchitobiosyl-L-asparagine, isoform C (protein) + 2 H2O → (alpha-D-mannosyl)6-beta-D-mannosyl-diacetylchitobiosyl-L-asparagine (protein) (C) + glucose + mannose | Golgi apparatus | - | - | - Closed in the default model.
MAR07305 | glucosyl-(alpha-D-mannosyl)7-beta-D-mannosyl-diacetylchitobiosyl-L-asparagine, isoform B (protein) + 2 H2O → (alpha-D-mannosyl)6-beta-D-mannosyl-diacetylchitobiosyl-L-asparagine (protein) (B2) + glucose + mannose | Golgi apparatus | - | - | - Closed in the default model.
MAR07317 | (alpha-D-mannosyl)6-beta-D-mannosyl-diacetylchitobiosyl-L-asparagine (protein) (B2) + H2O → (alpha-D-mannosyl)5-beta-D-mannosyl-diacetylchitobiosyl-L-asparagine (protein) (B1) + mannose | Golgi apparatus | 3.2.1.113 | MAN1A1 or MAN1C1 or MAN1B1 or MAN1A2 | - Closed in the default model.
MAR07321 | (alpha-D-mannosyl)5-beta-D-mannosyl-diacetylchitobiosyl-L-asparagine (protein) (B1) + H2O → (alpha-D-mannosyl)4-beta-D-mannosyl-diacetylchitobiosyl-L-asparagine (protein) + mannose | Golgi apparatus | 3.2.1.113 | MAN1A1 or MAN1C1 or MAN1B1 or MAN1A2 | -
MAR07318 | (alpha-D-mannosyl)6-beta-D-mannosyl-diacetylchitobiosyl-L-asparagine (protein) (B2) + H2O → (alpha-D-mannosyl)5-beta-D-mannosyl-diacetylchitobiosyl-L-asparagine (protein) (B2) + mannose | Golgi apparatus | 3.2.1.113 | MAN1A1 or MAN1C1 or MAN1B1 or MAN1A2 | - Closed in the default model.
MAR07322 | (alpha-D-mannosyl)5-beta-D-mannosyl-diacetylchitobiosyl-L-asparagine (protein) (B2) + H2O → (alpha-D-mannosyl)4-beta-D-mannosyl-diacetylchitobiosyl-L-asparagine (protein) + mannose | Golgi apparatus | 3.2.1.113 | MAN1A1 or MAN1C1 or MAN1B1 or MAN1A2 | - Closed in the default model.
MAR07306 | glucosyl-(alpha-D-mannosyl)6-beta-D-mannosyl-diacetylchitobiosyl-L-asparagine (protein) + 2 H2O → (alpha-D-mannosyl)5-beta-D-mannosyl-diacetylchitobiosyl-L-asparagine (protein) (B1) + glucose + mannose | Golgi apparatus | - | - | -
MAR07308 | (alpha-D-mannosyl)8-beta-D-mannosyl-diacetylchitobiosyl-L-asparagine (protein) + H2O → (alpha-D-mannosyl)7-beta-D-mannosyl-diacetylchitobiosyl-L-asparagine, isoform A (protein) + mannose | Golgi apparatus | 3.2.1.113 | MAN1A1 or MAN1C1 or MAN1B1 or MAN1A2 | - Closed in the default model.
MAR07309 | (alpha-D-mannosyl)8-beta-D-mannosyl-diacetylchitobiosyl-L-asparagine (protein) + H2O → (alpha-D-mannosyl)7-beta-D-mannosyl-diacetylchitobiosyl-L-asparagine, isoform C (protein) + mannose | Golgi apparatus | 3.2.1.113 | MAN1A1 or MAN1C1 or MAN1B1 or MAN1A2 | - Closed in the default model.
MAR07314 | (alpha-D-mannosyl)7-beta-D-mannosyl-diacetylchitobiosyl-L-asparagine, isoform C (protein) + H2O → (alpha-D-mannosyl)6-beta-D-mannosyl-diacetylchitobiosyl-L-asparagine (protein) (C) + mannose | Golgi apparatus | 3.2.1.113 | MAN1A1 or MAN1C1 or MAN1B1 or MAN1A2 | - Closed in the default model.
MAR07311 | (alpha-D-mannosyl)7-beta-D-mannosyl-diacetylchitobiosyl-L-asparagine, isoform B (protein) + H2O → (alpha-D-mannosyl)6-beta-D-mannosyl-diacetylchitobiosyl-L-asparagine (protein) (B1) + mannose | Golgi apparatus | 3.2.1.113 | MAN1A1 or MAN1C1 or MAN1B1 or MAN1A2 | - Closed in the default model.
MAR07316 | (alpha-D-mannosyl)6-beta-D-mannosyl-diacetylchitobiosyl-L-asparagine (protein) (B1) + H2O → (alpha-D-mannosyl)5-beta-D-mannosyl-diacetylchitobiosyl-L-asparagine (protein) (B1) + mannose | Golgi apparatus | 3.2.1.113 | MAN1A1 or MAN1C1 or MAN1B1 or MAN1A2 | - Closed in the default model.
MAR07312 | (alpha-D-mannosyl)7-beta-D-mannosyl-diacetylchitobiosyl-L-asparagine, isoform B (protein) + H2O → (alpha-D-mannosyl)6-beta-D-mannosyl-diacetylchitobiosyl-L-asparagine (protein) (B2) + mannose | Golgi apparatus | 3.2.1.113 | MAN1A1 or MAN1C1 or MAN1B1 or MAN1A2 | - Closed in the default model.
MAR07580 | H2O + PA6 → 6-deoxy-L-galactose + de-Fuc form of PA6 | extracellular | 3.2.1.51 | FUCA2 or FUCA1 | - Closed in the default model.
MAR07582 | H2O + PA6 → 6-deoxy-L-galactose + de-Fuc form of PA6 | lysosome | 3.2.1.51 | FUCA2 or FUCA1 | - Closed in the default model.
MAR07574 | de-Fuc form of PA6 + H2O → [protein]-L-asparagine + de-Fuc form of PA6 (wo peptide linkage) | lysosome | 3.5.1.26 | AGA | - Closed in the default model.
MAR07575 | de-Fuc form of PA6 (wo peptide linkage) + H2O → de-Fuc, GlcNAc removed PA6 (wo peptide linkage) + N-acetylglucosamine | lysosome | 3.2.1.96 | ENGASE | -
MAR07576 | de-Fuc, GlcNAc removed PA6 (wo peptide linkage) + 2 H2O → l2n2m2mn + 2 N-acetylneuraminate | lysosome | 3.4.16.5, 3.2.1.18, 3.2.1.23 | CTSA or NEU2 or NEU3 or GLB1 or NEU4 or NEU1 | -
MAR07577 | 2 H2O + l2n2m2mn → 2 galactose + n2m2mn | lysosome | 3.1.6.4, 3.2.1.18, 3.2.1.23, 3.4.16.5 | CTSA and GALNS and GLB1 and NEU1 | -
MAR07578 | 2 H2O + n2m2mn → (alpha-D-mannosyl)2-beta-D-mannosyl-N-acetylglucosamine + 2 N-acetylglucosamine | lysosome | 3.2.1.52 | HEXB or HEXD or HEXA | -
MAR07428 | (alpha-D-mannosyl)2-beta-D-mannosyl-N-acetylglucosamine + 2 H2O → beta-1,4-mannose-N-acetylglucosamine + 2 mannose | lysosome | 3.2.1.24 | MAN2B2 or MAN2B1 or MAN2C1 | -
MAR07429 | beta-1,4-mannose-N-acetylglucosamine + H2O → mannose + N-acetylglucosamine | lysosome | 3.2.1.25 | MANBA | -
MAR07585 | H2O + n2m2nmasn → [protein]-L-asparagine + n2m2nm | lysosome | 3.5.1.26 | AGA | - Closed in the default model.
MAR07586 | H2O + n2m2nm → n2m2nmn + N-acetylglucosamine | lysosome | - | ENGASE | - Closed in the default model.
MAR07587 | 3 H2O + n2m2nmn → (alpha-D-mannosyl)2-beta-D-mannosyl-N-acetylglucosamine + 3 N-acetylglucosamine | lysosome | 3.2.1.52 | HEXB or HEXD or HEXA | - Closed in the default model.
MAR01532 | PPi + trans,trans,cis-geranyl-geranyl-pp ⇌ dimethylallyl-PP + farnesyl-PP | cytosol | 2.5.1.10 | GGPS1 or FDPS | 9741684, 9054372
MAR11409: Farnesyltranstransferase (Trans, Trans, Cis-Geranylgeranyl Diphosphate-Generating) | farnesyl-PP + isopentenyl-pPP → PPi + trans,trans,cis-geranyl-geranyl-pp | cytosol | 6.3.2.17 | - | -
MAR07254 | 16 isopentenyl-pPP + trans,trans,cis-geranyl-geranyl-pp → dehydrodolichol-diphosphate + 16 PPi | cytosol | 2.5.1.87 | DHDDS | -
MAR07258 | dehydrodolichol-diphosphate + H2O → dehydrodolichol-phosphate + H+ + Pi | cytosol | - | - | -
MAR07259 | dehydrodolichol-phosphate + H2O → dehydrodolichol + Pi | cytosol | - | - | -
MAR07260 | dehydrodolichol + H+ + NADPH → dolichol + NADP+ | cytosol | - | - | -

Genes: GGPS1, FDPS, DHDDS, ALG10, DOLK, DPAGT1, ALG13, ALG14, ALG1, ALG2, ALG11, DPM1, DPM2, DPM3, ALG12, ALG3, ALG9, ALG5, ALG6, ALG8, ALG10B, RPN2, DAD1, STT3A, RPN1, DDOST, TUSC3, STT3B, MOGS, GANAB, MAN1A1, MAN1C1, MAN1B1, MAN1A2, MGAT1, MAN2A1, MAN2A2, MGAT2, MGAT3, MGAT4A, MGAT4B, MGAT4C, MGAT5, FUT8, B4GALT1, B4GALT2, B4GALT5, B4GALT3, ST6GAL1, ST6GAL2, MAN2B2, MAN2B1, MAN2C1, MANBA, AGA, ENGASE, CTSA, NEU2, NEU3, GLB1, NEU4, NEU1, GALNS, HEXB, HEXD, HEXA, FUCA2, FUCA1, DOLPP1